Glycine, serine and threonine metabolism in an organism or community that the file does not name
Subsystem of SRR9221928.asm1 (Gibbons-Lab/2021_microbiome_course_data), a genome-scale metabolic model of an organism or community that the file does not name. It holds 8 reactions and 11 genes.
The model file names no subsystems; reactions are grouped by the subsystem or pathway that their identifiers have in BiGG, VMH, KEGG or MetaCyc, so a group may be only a fragment of its pathway.

1. CHOLD3
   Choline + NADP+ => Betaine aldehyde + H+ + NADPH  (cytosol)
   Genes: k141_102_100

2. Betaine-aldehyde dehydrogenase (BETALDHx), EC 1.2.1.8
   Betaine aldehyde + H2O + NAD+ => Glycine betaine + 2 H+ + NADH  (cytosol)
   Genes: k141_349_231

3. Glycine-cleavage complex (GCCa), EC 1.4.4.2
   Glycine + H+ + Lipoylprotein S2X => S Aminomethyldihydrolipoylprotein CH6NS2X + CO2  (cytosol)
   Genes: k141_122_80 or (k141_107_51 and k141_122_80) or (k141_122_80 and k141_393_272 and k141_393_86)

4. 2-Oxobutanoate dehydrogenase, cytosolic (OBDHc)
   2-Oxobutanoate + CoA + NAD+ => CO2 + NADH + Propanoyl-CoA  (cytosol)
   Genes: (k141_174_25 and k141_174_65) or (k141_174_65 and k141_393_272)

5. SERDA
   L-Serine => 2-aminoprop-2-enoate + H2O + H+  (cytosol)
   Genes: k141_303_87

6. APDH
   2-aminoprop-2-enoate + H2O + H+ => Ammonium + Pyruvate  (cytosol)

7. Serine racemase (SERR), EC 5.1.1.10, 5.1.1.18
   L-Serine <=> D-Serine  (cytosol)
   Genes: k141_110_21

8. L-serine ammonia-lyase (SER_AL), EC 4.3.1.15, 4.3.1.17, 4.3.1.19
   L-Serine => H+ + Ammonia + Pyruvate  (cytosol)
   Genes: k141_349_106